Pyrimidine synthesis in Streptococcus pneumoniae R6M2 PG
Subsystem of AGORA2 Streptococcus pneumoniae R6M2 PG, a genome-scale metabolic model of Streptococcus pneumoniae R6M2 PG, version 2.01. It holds 21 reactions and 14 genes.

reaction | equation | compartment | EC | gene rule | PMID
Carbamoyl-Phosphate Synthase (Glutamine-Hydrolysing) | 2 ATP + L-glutamine + H2O + Bicarbonate → 2 ADP + Carbamoyl phosphate + L-glutamate + 2 H+ + phosphate | cytosol | 6.3.5.5 | 1089300.3.937_4.peg or 1089300.3.938_1.peg | -
aspartate carbamoyltransferase | L-aspartate + Carbamoyl phosphate → N-Carbamoyl-L-aspartate + H+ + phosphate | cytosol | 2.1.3.2 | 1089300.3.936_5.peg | -
Dihydroorotase | (S)-dihydroorotate + H2O ⇌ N-Carbamoyl-L-aspartate + H+ | cytosol | 3.5.2.3 | 1089300.3.298_6.peg | -
CTP Synthase (Glutamine) | ATP + L-glutamine + H2O + UTP → ADP + CTP + L-glutamate + 2 H+ + phosphate | cytosol | 6.3.4.2 | 1089300.3.1395_19.peg | -
Orotidine-5-phosphate pyrophosphate phosphoribosyltransferase | Orotate + 5-Phospho-alpha-D-ribose 1-diphosphate → Orotidine 5-phosphate + Diphosphate | cytosol | 2.4.2.10 | 1089300.3.1628_13.peg | -
Orotidine-5-Phosphate Decarboxylase | H+ + Orotidine 5-phosphate → CO2 + UMP | cytosol | 4.1.1.23 | 1089300.3.1627_14.peg | -
Uridine Kinase (ATP:Uridine) | ATP + Uridine → ADP + H+ + UMP | cytosol | 2.7.1.213, 2.7.1.48 | KQY_RS0105225 | -
cytidine kinase (dCTP:Cytidine) | Cytidine + dCTP → CMP + dCDP + H+ | cytosol | 2.7.1.48 | KQY_RS0105225 | -
cytidine kinase (dUTP:Cytidine) | Cytidine + dUTP → CMP + dUDP + H+ | cytosol | 2.7.1.48 | KQY_RS0105225 | -
cytidine kinase (dATP:Cytidine) | Cytidine + dATP → CMP + dADP + H+ | cytosol | 2.7.1.48 | KQY_RS0105225 | -
cytidine kinase (dGTP:Cytidine) | Cytidine + dGTP → CMP + dGDP + H+ | cytosol | 2.7.1.48 | KQY_RS0105225 | -
cytidine kinase (dTTP:Cytidine) | Cytidine + dTTP → CMP + dTDP + H+ | cytosol | 2.7.1.48 | KQY_RS0105225 | -
uridine kinase (GTP:Uridine) | GTP + Uridine → GDP + H+ + UMP | cytosol | 2.7.1.48 | KQY_RS0105225 | -
uridine kinase (ITP:Uridine) | ITP(3-) + Uridine → H+ + IDP(3-) + UMP | cytosol | 2.7.1.48 | KQY_RS0105225 | -
uridine kinase (UTP:Uridine) | Uridine + UTP → H+ + UDP + UMP | cytosol | 2.7.1.48 | KQY_RS0105225 | -
uridine kinase (dCTP:Uridine) | dCTP + Uridine → dCDP + H+ + UMP | cytosol | 2.7.1.48 | KQY_RS0105225 | -
uridine kinase (dUTP:Uridine) | dUTP + Uridine → dUDP + H+ + UMP | cytosol | 2.7.1.48 | KQY_RS0105225 | -
uridine kinase (dATP:Uridine) | dATP + Uridine → dADP + H+ + UMP | cytosol | 2.7.1.48 | KQY_RS0105225 | -
uridine kinase (dGTP:Uridine) | dGTP + Uridine → dGDP + H+ + UMP | cytosol | 2.7.1.48 | KQY_RS0105225 | -
uridine kinase (dTTP:Uridine) | dTTP + Uridine → dTDP + H+ + UMP | cytosol | 2.7.1.48 | KQY_RS0105225 | -
yUMP synthetase | alpha-D-Ribose 5-phosphate + uracil ⇌ H2O + Pseudouridine 5-phosphate | cytosol | 4.2.1.70 | (KQY_RS0108145 and KQY_RS0105210) or ((KQY_RS0104285 or KQY_RS0108385) and unknown gene and KQY_RS0110055 and unknown genes and KQY_RS0102210) | -